A KEGG organism pathway
Organism: Klebsiella pneumoniae subsp. rhinoscleromatis SB3432 (Prokaryotes > Bacteria > Enterobacteria > Klebsiella)
Projected from a reference pathway through KEGG orthologs, so not all of it need apply to this organism.

[Reaction sequence 1]
1. L-Valine <=> 3-Methyl-2-oxobutanoic acid. L-Valine + 2-Oxoglutarate <=> 3-Methyl-2-oxobutanoic acid + L-Glutamate (R01214, EC 2.6.1.42). Catalysed by branched-chain amino acid aminotransferase: ilvE (KPR_0223).
2. 3-Methyl-2-oxobutanoic acid => 2-Dehydropantoate. 5,10-Methylenetetrahydrofolate + 3-Methyl-2-oxobutanoic acid + H2O <=> Tetrahydrofolate + 2-Dehydropantoate (R01226, EC 2.1.2.11). Catalysed by 3-methyl-2-oxobutanoate hydroxymethyltransferase: panB (KPR_1071).
3. 2-Dehydropantoate <=> (R)-Pantoate. (R)-Pantoate + NADP+ <=> 2-Dehydropantoate + NADPH + H+ (R02472, EC 1.1.1.169). Catalysed by 2-dehydropantoate 2-reductase: unnamed protein product (KPR_2879), panE (KPR_4343).
4. New starting compound: L-Aspartate => beta-Alanine. L-Aspartate <=> beta-Alanine + CO2 (R00489, EC 4.1.1.11). Catalysed by aspartate 1-decarboxylase: panD (KPR_1069).
5. (R)-Pantoate + beta-Alanine => Pantothenate. ATP + (R)-Pantoate + beta-Alanine <=> AMP + Diphosphate + Pantothenate (R02473, EC 6.3.2.1). Catalysed by pantoate--beta-alanine ligase: panC (KPR_1070).

[Reaction sequence 2]
1. Pantothenate => D-4'-Phosphopantothenate. ATP + Pantothenate <=> ADP + D-4'-Phosphopantothenate (R03018, EC 2.7.1.33). Catalysed by type I pantothenate kinase: unnamed protein product (KPR_0297).
2. D-4'-Phosphopantothenate => (R)-4'-Phosphopantothenoyl-L-cysteine. CTP + D-4'-Phosphopantothenate + L-Cysteine <=> CMP + Diphosphate + (R)-4'-Phosphopantothenoyl-L-cysteine (R04231, EC 6.3.2.5). Catalysed by phosphopantothenoylcysteine decarboxylase / phosphopantothenate---cysteine ligase: dfp (KPR_4934).
3. (R)-4'-Phosphopantothenoyl-L-cysteine => Pantetheine 4'-phosphate. (R)-4'-Phosphopantothenoyl-L-cysteine <=> Pantetheine 4'-phosphate + CO2 (R03269, EC 4.1.1.36). Catalysed by phosphopantothenoylcysteine decarboxylase / phosphopantothenate---cysteine ligase: dfp.
4. Pantetheine 4'-phosphate <=> Dephospho-CoA. ATP + Pantetheine 4'-phosphate <=> Diphosphate + Dephospho-CoA (R03035, EC 2.7.7.3). Catalysed by pantetheine-phosphate adenylyltransferase: coaD (KPR_4939).
5. Dephospho-CoA => CoA. ATP + Dephospho-CoA <=> ADP + CoA (R00130, EC 2.7.1.24). Catalysed by dephospho-CoA kinase: coaE (KPR_1034).

[Further reactions]
Pantetheine 4'-phosphate <=> Dephospho-CoA. Dephospho-CoA + H2O <=> Pantetheine 4'-phosphate + AMP (R03036, EC 3.6.1.9). Catalysed by nucleoside triphosphate diphosphatase: mazG (KPR_4134).
CoA + Apo-[acyl-carrier protein] => Acyl-carrier protein + Adenosine 3',5'-bisphosphate. CoA + Apo-[acyl-carrier protein] <=> Adenosine 3',5'-bisphosphate + Acyl-carrier protein (R01625, EC 2.7.8.7). Catalysed by holo-[acyl-carrier protein] synthase: acpS (KPR_1385).
Acyl-carrier protein => Pantetheine 4'-phosphate + Apo-[acyl-carrier protein]. Acyl-carrier protein + H2O <=> Pantetheine 4'-phosphate + Apo-[acyl-carrier protein] (R01623, EC 3.1.4.14). Catalysed by acyl carrier protein phosphodiesterase: acpH (KPR_4366).
Pyruvate => (S)-2-Acetolactate. (S)-2-Acetolactate + CO2 <=> 2 Pyruvate (R00226, EC 2.2.1.6). Catalysed by acetolactate synthase I/II/III large subunit: ilvB (KPR_0032), ilvG (KPR_0221), unnamed protein product (KPR_1009), unnamed protein product (KPR_4624), budB (KPR_3096), unnamed protein product (KPR_1200); acetolactate synthase I/III small subunit: ilvN (KPR_0033), ilvH (KPR_1011); acetolactate synthase II small subunit: ilvM (KPR_0222).
(S)-2-Acetolactate => (R)-2,3-Dihydroxy-3-methylbutanoate. (R)-2,3-Dihydroxy-3-methylbutanoate + NADP+ <=> (S)-2-Acetolactate + NADPH + H+ (R04439, EC 1.1.1.86). Catalysed by ketol-acid reductoisomerase: ilvC (KPR_0227).
(R)-2,3-Dihydroxy-3-methylbutanoate => 3-Methyl-2-oxobutanoic acid. (R)-2,3-Dihydroxy-3-methylbutanoate <=> 3-Methyl-2-oxobutanoic acid + H2O (R04441, EC 4.2.1.9). Catalysed by dihydroxy-acid dehydratase: ilvD (KPR_0224).
3-Ureidopropionate => beta-Alanine. 3-Ureidopropionate + H2O <=> beta-Alanine + CO2 + Ammonia (R00905, EC 3.5.1.6). Catalysed by beta-ureidopropionase / N-carbamoyl-L-amino-acid hydrolase: unnamed protein product (KPR_3617).
Pantetheine => Pantetheine 4'-phosphate. ATP + Pantetheine <=> ADP + Pantetheine 4'-phosphate (R02971, EC 2.7.1.33). Catalysed by type I pantothenate kinase: unnamed protein product.
N-((R)-Pantothenoyl)-L-cysteine => (R)-4'-Phosphopantothenoyl-L-cysteine. ATP + N-((R)-Pantothenoyl)-L-cysteine <=> ADP + (R)-4'-Phosphopantothenoyl-L-cysteine (R04391, EC 2.7.1.33). Catalysed by type I pantothenate kinase: unnamed protein product.

Name of this pathway: Pantothenate and CoA biosynthesis - Klebsiella pneumoniae subsp. rhinoscleromatis SB3432
KEGG pathway kpr00770
Class: Metabolism > Metabolism of cofactors and vitamins

[Modules complete in this genome]
Valine/isoleucine biosynthesis, pyruvate => valine / 2-oxobutanoate => isoleucine (M00019)
Pantothenate biosynthesis, valine/L-aspartate => pantothenate (M00119)
Coenzyme A biosynthesis, pantothenate => CoA (M00120)
